BiGGr 562_29093: Purine metabolism
Organism: Escherichia coli (genome 562.29093)
3 reactions and 2 genes.
The model file names no subsystems; reactions are grouped by the subsystem or pathway that their identifiers have in BiGG, VMH, KEGG or MetaCyc, so a group may be only a fragment of its pathway.

reaction | equation | compartment | EC | gene rule | PMID
guanylate cyclase | GTP(4-) → 3',5'-cyclic GMP(1-) + diphosphate(3-) | cytosol | 4.6.1.1, 4.6.1.2 | - | -
guanosine-5'-triphosphate,3'-diphosphate diphosphatase | guanosine 3'-diphosphate 5'-triphosphate(7-) + H2O → hydron + phosphate + guanosine 3',5'-bis(diphosphate)(6-) | cytosol | 3.6.1.11, 3.6.1.40 | ALAOHMFO_03128 | -
guanine deaminase | guanine + H2O + hydron → ammonium + 7H-xanthine | cytosol | 3.5.4.3 | ALAOHMFO_02032 | -

Genes: ALAOHMFO_02032, ALAOHMFO_03128